A KEGG organism pathway
Organism: Spiroplasma sp. NBRC 100390 (Prokaryotes > Bacteria > Mycoplasmatota > Spiroplasma)
Projected from a reference pathway through KEGG orthologs, so not all of it need apply to this organism.

[Reactions]
- Links Hydrogen sulfide and Sulfur. Hydrogen sulfide + NAD+ <=> Sulfur + NADH + H+ (R10419, EC 1.8.1.18). Catalysed by CoA-dependent NAD(P)H sulfur oxidoreductase: nox (S100390_v1c00280).
- Links Hydrogen sulfide and Sulfur. Hydrogen sulfide + NADP+ <=> Sulfur + NADPH + H+ (R10438, EC 1.8.1.18). Catalysed by CoA-dependent NAD(P)H sulfur oxidoreductase: nox.

This pathway is Sulfur cycle - Spiroplasma sp. NBRC 100390.
KEGG pathway sprn01320
Class: Pathway map

[Modules complete in this genome]
- Sulfur reduction, sulfur => sulfide (M00986)
